beta-Alanine metabolism in Desulfohalobium retbaense (strain DSM 5692)
Subsystem of Path2Models BMID000000140649, a genome-scale metabolic model of Desulfohalobium retbaense (strain DSM 5692). It holds 5 reactions and 5 genes.
The model assigns no subsystems; reactions are grouped by the KEGG pathway of their KEGG reaction, so a group may be only a fragment of its pathway. Arrows are two-way because the pipeline did not curate directions.

1. (R)-Pantoate:beta-alanine ligase (AMP-forming) (MNXR4088_i), EC 6.3.2.1
   H(+) + diphosphate(3-) + AMP + (R)-pantothenate ⇌ beta-alanine zwitterion + ATP + (R)-pantoate  (intracellular)
   Genes: Dret_1012 or MetaCyc_GHRJ_1032_MONOMER

2. L-aspartate 1-carboxy-lyase (beta-alanine-forming) (MNXR855_i), EC 4.1.1.11, 4.1.1.15
   H(+) + L-aspartate(1-) ⇌ CO(2) + beta-alanine zwitterion  (intracellular)
   Genes: Dret_1013 or MetaCyc_GHRJ_1033_MONOMER

3. N-Carbamoyl-beta-alanine amidohydrolase (MNXR5290_i), EC 3.5.1.6
   2 H(+) + H2O + N-carbamoyl-beta-alaninate ⇌ CO(2) + beta-alanine zwitterion + NH4(+)  (intracellular)

4. 5,6-Dihydrouracil:NADP+ oxidoreductase (MNXR1810_i), EC 1.3.1.1, 1.3.1.2
   H(+) + uracil + NADPH ⇌ NADP(+) + 5,6-dihydrouracil  (intracellular)

5. 5,6-Dihydrouracil amidohydrolase (MNXR1580_i), EC 3.5.2.2
   H2O + 5,6-dihydrouracil ⇌ H(+) + N-carbamoyl-beta-alaninate  (intracellular)
   Genes: MetaCyc_GHRJ_224_MONOMER

Genes: Dret_1012, MetaCyc_GHRJ_1032_MONOMER, Dret_1013, MetaCyc_GHRJ_1033_MONOMER, MetaCyc_GHRJ_224_MONOMER